One subsystem of AGORA 1.03 Roseomonas mucosa ATCC BAA-692, a genome-scale metabolic model of Roseomonas mucosa ATCC BAA-692: 173 reactions and 118 genes.

1. Demand for ATP, Cytosolic
   ATP + H2O → ADP + H+ + phosphate  (cytosol)

2. DNA replication
   → DNA replication  (cytosol)
   Genes: unknown gene and g.242544.CDS.2868 and g.242544.CDS.1394 and unknown gene and g.242544.CDS.2567 and g.242544.CDS.4331 and (g.242544.CDS.4104 or g.242544.CDS.3727 or g.242544.CDS.416 or g.242544.CDS.2196) and unknown gene and g.242544.CDS.1555 and g.242544.CDS.413 and g.242544.CDS.54 and (g.242544.CDS.4059 or g.242544.CDS.1850 or g.242544.CDS.3410) and g.242544.CDS.2349 and g.242544.CDS.1991 and g.242544.CDS.1561 and g.242544.CDS.503 and g.242544.CDS.1647 and (g.242544.CDS.1992 or g.242544.CDS.4403) and (g.242544.CDS.39 or g.242544.CDS.1010) and g.242544.CDS.1354 and unknown gene and g.242544.CDS.573 and (g.242544.CDS.1822 or g.242544.CDS.4402 or g.242544.CDS.4452)

3. Protein biosynthesis
   → Protein biosynthesis  (cytosol)
   Genes: g.242544.CDS.1921 and g.242544.CDS.3371 and g.242544.CDS.3363 and g.242544.CDS.2070 and g.242544.CDS.771 and (g.242544.CDS.2131 or g.242544.CDS.2342) and g.242544.CDS.933 and g.242544.CDS.2025 and g.242544.CDS.2396 and g.242544.CDS.2458 and g.242544.CDS.2090 and g.242544.CDS.2478 and g.242544.CDS.939 and g.242544.CDS.1964 and g.242544.CDS.2120 and g.242544.CDS.418 and unknown gene and g.242544.CDS.2869 and g.242544.CDS.2346 and g.242544.CDS.2808 and g.242544.CDS.2717 and g.242544.CDS.2302 and g.242544.CDS.1477 and g.242544.CDS.1713 and g.242544.CDS.1397 and g.242544.CDS.2494 and g.242544.CDS.2937 and g.242544.CDS.2800 and g.242544.CDS.2193 and unknown gene and g.242544.CDS.2455 and (g.242544.CDS.1566 or g.242544.CDS.3860 or g.242544.CDS.3625 or g.242544.CDS.3989 or g.242544.CDS.3190 or g.242544.CDS.4219) and g.242544.CDS.1324 and g.242544.CDS.1378 and g.242544.CDS.116 and g.242544.CDS.293 and g.242544.CDS.4251 and g.242544.CDS.2378 and g.242544.CDS.4067 and g.242544.CDS.2304 and g.242544.CDS.2740 and g.242544.CDS.2107 and g.242544.CDS.1216 and g.242544.CDS.2303 and g.242544.CDS.1102 and g.242544.CDS.2842 and g.242544.CDS.2205 and g.242544.CDS.657 and g.242544.CDS.2688 and g.242544.CDS.876 and unknown gene and g.242544.CDS.2540 and g.242544.CDS.2528 and g.242544.CDS.41 and g.242544.CDS.4147 and g.242544.CDS.2366 and g.242544.CDS.1506 and g.242544.CDS.409 and g.242544.CDS.1114 and g.242544.CDS.4441 and g.242544.CDS.2069 and g.242544.CDS.2817 and g.242544.CDS.2085 and g.242544.CDS.580 and g.242544.CDS.2160 and g.242544.CDS.2363 and g.242544.CDS.1767 and g.242544.CDS.2902 and g.242544.CDS.189 and g.242544.CDS.2292 and g.242544.CDS.2668 and (g.242544.CDS.1439 or g.242544.CDS.1088) and g.242544.CDS.978 and g.242544.CDS.167 and g.242544.CDS.2168 and g.242544.CDS.1959 and g.242544.CDS.2009

4. RNA transcription
   → RNA transcription  (cytosol)
   Genes: g.242544.CDS.2088 and unknown gene and g.242544.CDS.969 and g.242544.CDS.2315 and g.242544.CDS.306 and g.242544.CDS.4315 and g.242544.CDS.2213 and g.242544.CDS.2486 and g.242544.CDS.2585 and unknown genes and g.242544.CDS.2198

Boundary reactions, cytosol, leaves the system: 5-deoxyribose; 5-Methylthio-D-ribose; L-homocysteine.

Boundary reactions, cytosol, both ways: 4,5-dihydroxy-2,3-pentanedione; Produced biomass.

Boundary reactions, extracellular space, both ways: meso-2,6-Diaminoheptanedioate; 2-Dehydro-3-deoxy-D-gluconate; 2-Hydroxyphenylacetate; L-dopa; 3-methyl-2-oxopentanoate; 4-Aminobenzoate; 4-hydroxybenzoate; 5-hydroxy-L-tryptophan; Malonate; L-cysteate(1-); acetate; acetoacetate; acetaldehyde; N-acetyl-D-glucosamine; Adenosine; L-alanine; L-alanyl-L-aspartate; L-alanyl-L-glutamine; L-alanyl-L-glutamate; L-alanylglycine; L-alanyl-L-histidine; L-alanyl-L-leucine; L-alanyl-L-threonine; AMP; L-arabinose; Arbutin; L-argininium(1+); L-asparagine; arsenite; arsenate; L-aspartate(1-); (R)-3-hydroxybutyrate; Biotin; butyrate; butanesulfonate; calcium(2+); Cadmium; L-cysteinylglycine; Citrate; Chloride; carbon dioxide; Co2+; chromate; Cu2+; L-cysteine; Cytidine; 2-deoxyadenosine; Deoxycytidine; Deoxyguanosine; Deoxyinosine; dopaminium(1+); 2-deoxy-D-ribose; Deoxyuridine; ethanesulfonate; Fe2+; Fe3+; D-Fructose; Fumarate; D-Galactarate; D-Galactonate; galactitol; D-Galacturonate; D-Glucosamine; glycolaldehyde; D-glucose; D-glucarate(2-); D-glucuronate; L-glutamine; L-glutamate(1-); Glycine; Glycyl-L-asparagine; Glycyl-L-aspartate; glycine betaine; Glycerol; Glycerol 3-phosphate; Gly-Cys; Glycyl-L-glutamine; Glycyl-L-glutamate; Glycylleucine; Glycyl-L-methionine; Glycylphenylalanine; Glycylproline; Glycyl-L-tyrosine; Guanine; proton; Water; Hydrogen sulfide; Hexadecanoate (n-C16:0); hexanesulfonate; Hg2+; L-histidine; histamium; Hypoxanthine; L-isoleucine; indole-3-acetate; Inosine; Isethionic acid; potassium; (R)-lactate; (S)-lactate; L-leucine; L-lysinium(1+); (S)-malate(2-); Maltose; Maltohexaose; maltotriose; D-Mannose; Melibiose; D-Methionine; L-methionine; L-methionyl-L-alanine; L-methionine-R-sulfoxide; L-Methionine Sulfoxide; magnesium; Mn2+; D-Mannitol; 3-(n-Morpholino)Propanesulfonic Acid; Menaquinone 7; methanesulfonate; Sodium; Nicotinate; Ammonium; Nitrite; Nitrate; O2; octadecanoate (n-C18:0); Lead; L-phenylalanine; Protoheme; hydrogenphosphate; propionate; Diphosphate; L-proline; Putrescine; Pyridoxamine; Pyridoxal; Pyridoxine; D-ribose; Salicin; D-glucitol; L-serine; sulfate; Spermidine; serotonin(1+); starch, structure 1 (1,6-{7[1,4-Glc], 4[1,4-Glc]}); starch, structure 2 (1,6-{2[1,4-Glc], [1,4-Glc]}); Succinate; Sucrose; sulfoacetate; Taurine.

Boundary reactions, extracellular space, both ways: Thiamin; L-threonine; Thymidine; Trehalose; tryptaminium; thiosulfate(2-); tetradecanoate (n-C14:0); tyraminium; L-tyrosine; Uridine; L-valine; Xanthine; aldehydo-D-xylose; Zinc.

Subsystem: Exchange/demand reaction